Path2Models BMID000000141374: Caprolactam degradation
Organism: Bacillus weihenstephanensis (strain KBAB4)
2 reactions and 3 genes.
The model assigns no subsystems; reactions are grouped by the KEGG pathway of their KEGG reaction, so a group may be only a fragment of its pathway. Arrows are two-way because the pipeline did not curate directions.

1. (S)-3-hydroxyacyl-CoA:NAD+ oxidoreductase (MNXR60328_i), EC 1.1.1.157, 1.1.1.35
   H(+) + NADH(2-) + 3-oxoadipyl-CoA(5-) <=> 3-hydroxyadipyl-CoA + NAD(+)  (intracellular)
   Genes: BcerKBAB4_5141 or MetaCyc_GHRU_4978_MONOMER

2. cyclohexanol:NAD+ oxidoreductase (MNXR6902_i), EC 1.1.1.1, 1.1.1.163, 1.1.1.243, 1.1.1.245, 1.1.1.90
   H(+) + NADH(2-) + cyclohexanone <=> cyclohexanol + NAD(+)  (intracellular)
   Genes: BcerKBAB4_3334

Genes: BcerKBAB4_5141, MetaCyc_GHRU_4978_MONOMER, BcerKBAB4_3334